One subsystem of AGORA2 Escherichia coli KTE206, a genome-scale metabolic model of Escherichia coli KTE206, version 2.01: 4 reactions and 6 genes.

- Adenine + 5-Phospho-alpha-D-ribose 1-diphosphate => AMP + Diphosphate in the cytosol. Adenine Phosphoribosyltransferase (EC 2.4.2.7, 2.4.2.8), encoded by A15M_RS19230 or WP_000127356.1.
- Guanine + 5-Phospho-alpha-D-ribose 1-diphosphate => GMP + Diphosphate in the cytosol. Guanine Phosphoribosyltransferase (EC 2.4.2.22, 2.4.2.7, 2.4.2.8), encoded by A15M_RS21385 or A15M_RS20740.
- Hypoxanthine + 5-Phospho-alpha-D-ribose 1-diphosphate => IMP + Diphosphate in the cytosol. Hypoxanthine Phosphoribosyltransferase (Hypoxanthine) (EC 2.4.2.8), encoded by A15M_RS21385.
- 5-Phospho-alpha-D-ribose 1-diphosphate + uracil => Diphosphate + UMP in the cytosol. uracil phosphoribosyltransferase (EC 2.4.2.9), encoded by unknown gene and (WP_001295473.1 or A15M_RS09740).

Subsystem: Nucleotide salvage pathway